One subsystem of Model Exported from COBRA Toolbox (emilpaulitz/PCM), a genome-scale metabolic model of Arabidopsis thaliana: 5 reactions and 3 genes.

reaction | equation | compartment | EC | gene rule | PMID
ATP:dCDP phosphotransferase | Adenosine 5-triphosphate + H+, proton + dCDP <=> Adenosine 5-diphosphate + dCTP | chloroplast | 2.7.4.6 | NDPK3 [At4g11010] or NDPK2 [At5g63310] or AT4G23900 [At4g23900] | -
ATP:dTDP phosphotransferase | Adenosine 5-triphosphate + H+, proton + dTDP <=> Adenosine 5-diphosphate + dTTP | chloroplast | 2.7.4.6 | NDPK3 [At4g11010] or NDPK2 [At5g63310] or AT4G23900 [At4g23900] | -
ATP:dUDP phosphotransferase | Adenosine 5-triphosphate + dUDP <=> Adenosine 5-diphosphate + dUTP | chloroplast | 2.7.4.6 | NDPK3 [At4g11010] or NDPK2 [At5g63310] or AT4G23900 [At4g23900] | -
dUTP nucleotidohydrolase | H2O, water + H+, proton + dUTP => Diphosphate, Pyrophosphate + dUMP | chloroplast | 3.6.1.23 | unknown gene | -
ATP:dTMP phosphotransferase | Adenosine 5-triphosphate + H+, proton + dTMP => Adenosine 5-diphosphate + dTDP | chloroplast | 2.7.4.12, 2.7.4.9 | - | -

Subsystem: MetaCyc:pyrimidine deoxyribonucleotides de novo biosynthesis I